cyanide degradation in an organism or community that the file does not name
Subsystem of agita_genomic (mishakula-group/Dechloromonas_agitata_GSM), a genome-scale metabolic model of an organism or community that the file does not name. It holds 3 reactions.

- HCN-c0 + Cysteine <-> H+-c0 + H2S-c0 + L-3-Cyanoalanine-c0 in the cytosol. Cysteine hydrogen-sulfide-lyase (adding HCN) (EC 4.4.1.9), no gene assigned.
- L-Cysteine-c0 + HCN-c0 -> H+-c0 + H2S-c0 + L-3-Cyanoalanine-c0 in the cytosol. L-cysteine hydrogen-sulfide-lyase (adding HCN) (EC 4.4.1.9), no gene assigned.
- D-Cysteine-c0 + HCN-c0 -> H+-c0 + H2S-c0 + L-3-Cyanoalanine-c0 in the cytosol. Cysteine hydrogen-sulfide-lyase (adding HCN) (EC 4.4.1.9), no gene assigned.